Pathway: Glycerophospholipid metabolism - Escherichia coli NA114 (UPEC)
KEGG pathway ena00564
Organism: Escherichia coli NA114 (UPEC) (Prokaryotes > Bacteria > Enterobacteria > Escherichia)
Derived from the reference map by orthology, which does not show that the pathway is active here.
Class: Metabolism > Lipid metabolism

Reactions:
* sn-Glycerol 3-phosphate <=> Glycerone phosphate. sn-Glycerol 3-phosphate + NAD+ <=> Glycerone phosphate + NADH + H+ (R00842, EC 1.1.1.94). Catalysed by glycerol-3-phosphate dehydrogenase (NAD(P)+): gpsA (ECNA114_3761).
* sn-Glycerol 3-phosphate <=> Glycerone phosphate. sn-Glycerol 3-phosphate + NADP+ <=> Glycerone phosphate + NADPH + H+ (R00844, EC 1.1.1.94). Catalysed by glycerol-3-phosphate dehydrogenase (NAD(P)+): gpsA.
* sn-Glycerol 3-phosphate <=> Glycerone phosphate. sn-Glycerol 3-phosphate + FAD <=> Glycerone phosphate + FADH2 (R00848, EC 1.1.5.3). Catalysed by glycerol-3-phosphate dehydrogenase: glpA (ECNA114_2333), glpD (ECNA114_3533); glycerol-3-phosphate dehydrogenase subunit B: glpB (ECNA114_2334); glycerol-3-phosphate dehydrogenase subunit C: glpC (ECNA114_2335).

Compounds on the reference map, across all species:
Acyl-CoA; L-Serine; Acetaldehyde; sn-Glycerol 3-phosphate; Glycerone phosphate; Choline; Phosphatidylcholine; Ethanolamine; CDP-diacylglycerol; CDP-choline; Phosphatidylglycerol; Ethanolamine phosphate; Phosphatidylethanolamine; Phosphatidate; CDP-glycerol; CDP-ethanolamine; Choline phosphate; sn-Glycerol 1-phosphate; 1,2-Diacyl-sn-glycerol; sn-Glycero-3-phosphocholine; 1-Acyl-sn-glycerol 3-phosphate; 1-Phosphatidyl-D-myo-inositol; N-Methylethanolamine phosphate; sn-Glycero-3-phosphoethanolamine; Phosphatidyl-N-methylethanolamine; Acetylcholine; Phosphatidylserine; Acylglycerone phosphate; 1-Acylglycerophosphoinositol; L-Serine-phosphoethanolamine; Phosphatidylglycerophosphate; 2-Acyl-sn-glycerol 3-phosphate; 1-Acyl-sn-glycero-3-phosphocholine; 2-Acyl-sn-glycero-3-phosphocholine; Phosphatidyl-N-dimethylethanolamine; 1-Acyl-sn-glycero-3-phosphoethanolamine; 3-(O-Geranylgeranyl)-sn-glycerol 1-phosphate; 2,3-Bis-(O-geranylgeranyl)-sn-glycerol 1-phosphate; 2-Acyl-sn-glycero-3-phosphoethanolamine; 2-Acyl-sn-glycero-3-phosphoserine; Aminoacyl-phosphatidylglycerol; Cardiolipin; Triethanolamine; Diethanolamine; Phosphodimethylethanolamine; CDP-2,3-bis-(O-geranylgeranyl)-sn-glycerol; 1-Acyl-sn-glycero-3-phosphoserine; 1-Acyl-sn-glycero-3-phosphoglycerol; Monolysocardiolipin; Diacylglycerylhomoserine; Diacylglyceryl-N,N,N-trimethylhomoserine; 2,3-Bis-(O-geranylgeranyl)-sn-glycero-1-phospho-L-serine; 2,3-Bis-(O-phytanyl)-sn-glycerol 1-phosphate; Heptaprenylglyceryl phosphate; Heptaprenylglycerol; Diacetylheptaprenylglycerol

Modules complete in this genome:
* Phosphatidylethanolamine (PE) biosynthesis, PA => PS => PE (M00093)

Related pathways:
* Glycolysis / Gluconeogenesis; Glycine, serine and threonine metabolism; Glycerolipid metabolism; Inositol phosphate metabolism; Ether lipid metabolism; Pyruvate metabolism
